One subsystem of AGORA2 Staphylococcus aureus subsp aureus 21334, a genome-scale metabolic model of Staphylococcus aureus subsp aureus 21334, version 2.01: 183 reactions and 147 genes (part 2 of 2).

- ATP [cytosol] + Glycylphenylalanine [extracellular space] + H2O [cytosol] → ADP [cytosol] + Glycylphenylalanine [cytosol] + H+ [cytosol] + phosphate [cytosol]. Glycyl-L-phenylalanine transport via ABC system, encoded by (SA21334_RS06835 or SA21334_RS06815) or (SA21334_RS06805 or SA21334_RS06845) or (SA21334_RS06810 or SA21334_RS06830) or SA21334_RS09460 or (SA21334_RS06820 or SA21334_RS16560 or SA21334_RS06825).
- ATP [cytosol] + Glycylproline [extracellular space] + H2O [cytosol] → ADP [cytosol] + Glycylproline [cytosol] + H+ [cytosol] + phosphate [cytosol]. Glycyl-L-proline transport via ABC system, encoded by (SA21334_RS06835 or SA21334_RS06815) or (SA21334_RS06845 or SA21334_RS06805) or (SA21334_RS06810 or SA21334_RS06830) or SA21334_RS09460 or (SA21334_RS06820 or SA21334_RS06825 or SA21334_RS16560).
- ATP [cytosol] + Glycyl-L-tyrosine [extracellular space] + H2O [cytosol] → ADP [cytosol] + Glycyl-L-tyrosine [cytosol] + H+ [cytosol] + phosphate [cytosol]. Glycyl-L-tyrosine transport via ABC system, encoded by (SA21334_RS06835 or SA21334_RS06815) or (SA21334_RS06845 or SA21334_RS06805) or (SA21334_RS06830 or SA21334_RS06810) or SA21334_RS09460 or (SA21334_RS16560 or SA21334_RS06825 or SA21334_RS06820).
- Glycine [extracellular space] + H+ [extracellular space] ⇌ Glycine [cytosol] + H+ [cytosol]. Glycine Reversible Transport via Proton Symport, encoded by 904768.3.1100_7.peg or 904768.3.2080_7.peg.
- H2O [extracellular space] ⇌ H2O [cytosol]. H2O Transport via Diffusion, no gene assigned.
- Hydrogen sulfide [extracellular space] ⇌ Hydrogen sulfide [cytosol]. h2s transport (diffusion), no gene assigned.
- ATP [cytosol] + H2O [cytosol] + Protoheme [extracellular space] → ADP [cytosol] + H+ [cytosol] + Protoheme [cytosol] + phosphate [cytosol]. Heme transport via ABC system (EC 3.6.3.41), encoded by SA21334_RS15315 and (SA21334_RS15320 or SA21334_RS17155) and SA21334_RS08665.
- ATP [cytosol] + H2O [cytosol] + Hg2+ [cytosol] → ADP [cytosol] + H+ [cytosol] + Hg2+ [extracellular space] + phosphate [cytosol]. Mercury (Hg+2) ABC transporter, encoded by SA21334_RS05435.
- L-histidine [cytosol] ⇌ L-histidine [extracellular space]. Transport of L-Histidine by Y+ Transporter, encoded by 904768.3.2358_16.peg.
- H+ [extracellular space] + L-isoleucine [extracellular space] ⇌ H+ [cytosol] + L-isoleucine [cytosol]. L-isoleucine reversible transport via proton symport, encoded by SA21334_RS11205 or SA21334_RS04405 or SA21334_RS16800.
- L-isoleucine [extracellular space] + Sodium [extracellular space] → L-isoleucine [cytosol] + Sodium [cytosol]. Transport of L-Isoleucine  via Sodium Symport, encoded by 904768.3.1434_27.peg or 904768.3.2528_27.peg.
- H+ [extracellular space] + Inosine [extracellular space] ⇌ H+ [cytosol] + Inosine [cytosol]. Inosine Transport in via Proton Symport, Reversible, encoded by SA21334_RS09285.
- Lactose [extracellular space] + Phosphoenolpyruvate [cytosol] → Lactose 6-phosphate [cytosol] + Pyruvate [cytosol]. Lactose transport via PEP:Pyr PTS (EC 2.8.3.1), encoded by SA21334_RS15385 or SA21334_RS15390 or SA21334_RS15385.
- H+ [extracellular space] + L-leucine [extracellular space] ⇌ H+ [cytosol] + L-leucine [cytosol]. L-leucine reversible transport via proton symport, encoded by SA21334_RS11205 or SA21334_RS04405 or SA21334_RS16800.
- L-leucine [extracellular space] + Sodium [extracellular space] → L-leucine [cytosol] + Sodium [cytosol]. Transport of L-Leucine via Sodium Symport, encoded by 904768.3.1434_27.peg or 904768.3.2528_27.peg.
- H+ [extracellular space] + L-lysine [cytosol] → H+ [cytosol] + L-lysine [extracellular space]. L-lysine transport out via proton antiport (cytoplasm to extracellular), encoded by SA21334_RS13170.
- H+ [extracellular space] + L-lactate [extracellular space] ⇌ H+ [cytosol] + L-lactate [cytosol]. L-Lactate Reversible Transport via Proton Symport, encoded by SA21334_RS06450 or SA21334_RS16220.
- L-malate [extracellular space] + Sodium [extracellular space] ⇌ L-malate [cytosol] + Sodium [cytosol]. na1[c]/malate symporter, encoded by SA21334_RS06105.
- H+ [extracellular space] + L-malate [extracellular space] ⇌ H+ [cytosol] + L-malate [cytosol]. L-malate reversible transport via proton symport, encoded by SA21334_RS06105.
- ATP [cytosol] + H2O [cytosol] + Maltohexaose [extracellular space] → ADP [cytosol] + H+ [cytosol] + Maltohexaose [cytosol] + phosphate [cytosol]. maltohexaose transport via ABC system, encoded by SA21334_RS16665 or SA21334_RS16660 or SA21334_RS16675 or SA21334_RS16670.
- ATP [cytosol] + H2O [cytosol] + maltotriose [extracellular space] → ADP [cytosol] + H+ [cytosol] + maltotriose [cytosol] + phosphate [cytosol]. Maltotriose transport via ABC system (EC 3.6.3), encoded by SA21334_RS16665 and SA21334_RS16670 and SA21334_RS16675 and SA21334_RS16660.
- ATP [cytosol] + H2O [cytosol] + Maltose [extracellular space] → ADP [cytosol] + H+ [cytosol] + Maltose [cytosol] + phosphate [cytosol]. maltose transport via ABC system (EC 3.6.3.19), encoded by SA21334_RS16675 or SA21334_RS16675 or (SA21334_RS16665 and SA21334_RS16670 and SA21334_RS16660).
- Maltose [extracellular space] + Phosphoenolpyruvate [cytosol] → Maltose 6-phosphate [cytosol] + Pyruvate [cytosol]. maltose transport via PEP:Pyr PTS, encoded by SA21334_RS07265 and unknown gene and SA21334_RS16535 and SA21334_RS16535.
- D-Mannose 6-phosphate [extracellular space] + 2 phosphate [cytosol] → D-Mannose 6-phosphate [cytosol] + 2 phosphate [extracellular space]. Mannose-6-phosphate transport via phosphate antiport, encoded by SA21334_RS16635.
- ATP [cytosol] + H2O [cytosol] + D-Mannose [extracellular space] → ADP [cytosol] + H+ [cytosol] + D-Mannose [cytosol] + phosphate [cytosol]. mannose transport via ABC transporter, no gene assigned.
- D-Mannose [extracellular space] + Phosphoenolpyruvate [cytosol] → D-Mannose 6-phosphate [cytosol] + Pyruvate [cytosol]. D-mannose transport via PEP:Pyr PTS, encoded by unknown gene and SA21334_RS05845 and SA21334_RS07265 and SA21334_RS05845 and SA21334_RS05845.
- ATP [cytosol] + H2O [cytosol] + L-methionyl-L-alanine [extracellular space] → ADP [cytosol] + H+ [cytosol] + L-methionyl-L-alanine [cytosol] + phosphate [cytosol]. L-methionyl-L-alanine transport via ABC system, encoded by (SA21334_RS06835 or SA21334_RS06815) or (SA21334_RS06845 or SA21334_RS06805) or (SA21334_RS06830 or SA21334_RS06810) or SA21334_RS09460 or (SA21334_RS06820 or SA21334_RS06825 or SA21334_RS16560).
- ATP [cytosol] + H2O [cytosol] + D-Methionine [extracellular space] → ADP [cytosol] + H+ [cytosol] + D-Methionine [cytosol] + phosphate [cytosol]. D-methionine transport via ABC system, encoded by unknown gene and (SA21334_RS04915 or SA21334_RS11875) and (SA21334_RS11880 or SA21334_RS04910).
- ATP [cytosol] + H2O [cytosol] + L-Methionine Sulfoxide [extracellular space] → ADP [cytosol] + H+ [cytosol] + L-Methionine Sulfoxide [cytosol] + phosphate [cytosol]. L-methionine S-oxide transport via ABC system, encoded by (SA21334_RS11880 or SA21334_RS04910) and unknown gene and (SA21334_RS11875 or SA21334_RS04915).
- ATP [cytosol] + H2O [cytosol] + L-methionine-R-sulfoxide [extracellular space] → ADP [cytosol] + H+ [cytosol] + L-methionine-R-sulfoxide [cytosol] + phosphate [cytosol]. L-methionine R-oxide transport via ABC system, encoded by (SA21334_RS11880 or SA21334_RS04910) and (SA21334_RS04915 or SA21334_RS11875) and unknown gene.
- ATP [cytosol] + H2O [cytosol] + L-methionine [extracellular space] → ADP [cytosol] + H+ [cytosol] + L-methionine [cytosol] + phosphate [cytosol]. L-methionine transport via ABC system, encoded by 904768.3.155_25.peg or 904768.3.1569_23.peg or 904768.3.157_23.peg or 904768.3.1570_24.peg or 904768.3.1571_25.peg or 904768.3.381_28.peg or 904768.3.382_27.peg or 904768.3.383_26.peg.
- H+ [extracellular space] + L-methionine [extracellular space] ⇌ H+ [cytosol] + L-methionine [cytosol]. L-methionine reversible transport via proton symport, encoded by 904768.3.2368.peg.
- Menaquinone 8 [cytosol] ⇌ Menaquinone 8 [extracellular space]. Menaquinone Secretion/ Uptake (Menaquinone 8), no gene assigned.
- D-Mannitol [extracellular space] + Phosphoenolpyruvate [cytosol] → D-Mannitol 1-phosphate [cytosol] + Pyruvate [cytosol]. mannitol transport via PEP:Pyr PTS, encoded by unknown gene and SA21334_RS07265 and SA21334_RS14355 and SA21334_RS14365 and SA21334_RS14355.
- ATP [cytosol] + H2O [cytosol] + Mn2+ [extracellular space] → ADP [cytosol] + H+ [cytosol] + Mn2+ [cytosol] + phosphate [cytosol]. manganese transport via ABC system (EC 3.6.3.35), encoded by SA21334_RS12350 and SA21334_RS12360 and unknown gene and SA21334_RS12355.
- H+ [extracellular space] + Mn2+ [extracellular space] → H+ [cytosol] + Mn2+ [cytosol]. manganese transport in via proton symport, encoded by SA21334_RS07370.
- Menaquinone 7 [cytosol] → Menaquinone 7 [extracellular space]. Menaquinone 7 secretion, no gene assigned.
- H+ [cytosol] + Nicotinate [cytosol] ⇌ H+ [extracellular space] + Nicotinate [extracellular space]. Nicotinic acid transport by proton symport reversible, no gene assigned.
- H+ [extracellular space] + Sodium [cytosol] → H+ [cytosol] + Sodium [extracellular space]. sodium transport out via proton antiport, encoded by (SA21334_RS12345 or SA21334_RS09590 or SA21334_RS06915) or ((SA21334_RS12345 or SA21334_RS09590 or SA21334_RS06915) and SA21334_RS15895).
- H+ [cytosol] + Nicotinamide [cytosol] ⇌ H+ [extracellular space] + Nicotinamide [extracellular space]. Nicotinamide transport by proton symport reversible, no gene assigned.
- Ammonium [extracellular space] ⇌ Ammonium [cytosol]. Transport of Ammonium ion (EC 3.2.1.18), no gene assigned.
- ATP [cytosol] + H2O [cytosol] + nickel [extracellular space] → ADP [cytosol] + H+ [cytosol] + nickel [cytosol] + phosphate [cytosol]. nickel transport via ABC system (EC 3.6.3.24), encoded by SA21334_RS06120.
- H+ [extracellular space] + Nitrate [extracellular space] → H+ [cytosol] + Nitrate [cytosol]. nitrate transport in via proton symport, encoded by SA21334_RS09840.
- Nitrite [cytosol] + Nitrate [extracellular space] → Nitrite [extracellular space] + Nitrate [cytosol]. nitrate transport in via nitrite antiport, encoded by 904768.3.1148_9.peg.
- O2 [extracellular space] → O2 [cytosol]. O2 transport in via diffusion, no gene assigned.
- ATP [cytosol] + H2O [cytosol] + Lead [cytosol] → ADP [cytosol] + H+ [cytosol] + Lead [extracellular space] + phosphate [cytosol]. Lead (Pb+2) ABC transporter, encoded by SA21334_RS05435.
- Pimelate [extracellular space] ⇌ Pimelate [cytosol]. pimelate transport via diffusion, reversible, no gene assigned.
- ATP [cytosol] + H2O [cytosol] + phosphate [extracellular space] → ADP [cytosol] + H+ [cytosol] + 2 phosphate [cytosol]. phosphate transport via ABC system (EC 3.6.3.27), encoded by SA21334_RS14630 and SA21334_RS14620 and SA21334_RS14625 and SA21334_RS14615.
- H+ [extracellular space] + phosphate [extracellular space] → H+ [cytosol] + phosphate [cytosol]. PIt6b irreversible, encoded by SA21334_RS12510.
- 3 Sodium [extracellular space] + phosphate [extracellular space] → 3 Sodium [cytosol] + phosphate [cytosol]. PIt7ir, encoded by SA21334_RS06435.
- Sodium [extracellular space] + (R)-Pantothenate [extracellular space] → Sodium [cytosol] + (R)-Pantothenate [cytosol]. Pantothenate sodium symporter, encoded by 904768.3.1376_1.peg.
- H+ [cytosol] + Diphosphate [cytosol] → H+ [extracellular space] + Diphosphate [extracellular space]. Diphosphate export via proton symport, encoded by SA21334_RS12510.
- L-proline [extracellular space] ⇌ L-proline [cytosol]. Transport of Proline via Pat4, encoded by SA21334_RS12035.
- H+ [extracellular space] + L-proline [extracellular space] → H+ [cytosol] + L-proline [cytosol]. L proline transport in via proton symport, encoded by SA21334_RS12035.
- Sodium [extracellular space] + L-proline [extracellular space] → Sodium [cytosol] + L-proline [cytosol]. Na+/Proline-L Symporter, encoded by SA21334_RS10950.
- ATP [cytosol] + H2O [cytosol] + Putrescine [extracellular space] → ADP [cytosol] + H+ [cytosol] + phosphate [cytosol] + Putrescine [cytosol]. Putrescine-ABC transport (EC 3.6.3.31), encoded by SA21334_RS07340 and unknown gene and SA21334_RS07345 and SA21334_RS07355 and unknown gene and SA21334_RS07350 and unknown gene.
- H+ [extracellular space] + Riboflavin [extracellular space] ⇌ H+ [cytosol] + Riboflavin [cytosol]. riboflavin transport in via proton symport reversible, encoded by SA21334_RS04855.
- Phosphoenolpyruvate [cytosol] + Salicin [extracellular space] → Pyruvate [cytosol] + Salicin 6-phosphate [cytosol]. salicin transport via PEP:Pyr PTS, encoded by unknown genes and SA21334_RS07265 and unknown genes.
- Phosphoenolpyruvate [cytosol] + D-glucitol [extracellular space] → Pyruvate [cytosol] + D-Sorbitol 6-phosphate [cytosol]. D sorbitol transport via PEPPyr PTS, encoded by unknown genes and SA21334_RS07265 and unknown gene.
- H+ [extracellular space] + L-serine [extracellular space] ⇌ H+ [cytosol] + L-serine [cytosol]. L-serine reversible transport via proton symport, encoded by SA21334_RS09595 or SA21334_RS14600.
- ATP [cytosol] + H2O [cytosol] + Siroheme [extracellular space] → ADP [cytosol] + H+ [cytosol] + phosphate [cytosol] + Siroheme [cytosol]. Siroheme transport via ABC system, no gene assigned.
- H+ [extracellular space] + sulfate [extracellular space] ⇌ H+ [cytosol] + sulfate [cytosol]. sulfate transport in via proton symport, no gene assigned.
- ATP [cytosol] + H2O [cytosol] + Spermidine [extracellular space] → ADP [cytosol] + H+ [cytosol] + phosphate [cytosol] + Spermidine [cytosol]. spermidine transport via ABC system (EC 3.6.3.31), encoded by SA21334_RS07350 and unknown genes and SA21334_RS07340 and unknown gene and SA21334_RS07345 and SA21334_RS07355.
- H+ [extracellular space] + Succinate [extracellular space] ⇌ H+ [cytosol] + Succinate [cytosol]. succinate transport via proton symport, no gene assigned.
- Phosphoenolpyruvate [cytosol] + Sucrose [extracellular space] → Pyruvate [cytosol] + Sucrose 6-phosphate [cytosol]. sucrose transport via PEP:Pyr PTS (EC 2.7.1.69), encoded by SA21334_RS16280 and SA21334_RS16280 and unknown gene and SA21334_RS07265.
- H+ [extracellular space] + Thymidine [extracellular space] ⇌ H+ [cytosol] + Thymidine [cytosol]. Thymidine Transport in via Proton Symport Reversible, encoded by SA21334_RS09285.
- Sodium [extracellular space] + Thymidine [extracellular space] → Sodium [cytosol] + Thymidine [cytosol]. Thymidine Transport in via Sodium Symport, encoded by SA21334_RS11240.
- ATP [cytosol] + H2O [cytosol] + Thiamin [extracellular space] → ADP [cytosol] + H+ [cytosol] + phosphate [cytosol] + Thiamin [cytosol]. thiamine transport via ABC system, no gene assigned.
- Thiamin [extracellular space] ⇌ Thiamin [cytosol]. Thiamine Transprot (Passive - Red Blood Cell), no gene assigned.
- H+ [extracellular space] + Trimethylamine N-oxide [extracellular space] ⇌ H+ [cytosol] + Trimethylamine N-oxide [cytosol]. Trimethylamine N-oxide transport via proton symport, reversible, no gene assigned.
- H+ [extracellular space] + trimethylamine [extracellular space] ⇌ H+ [cytosol] + trimethylamine [cytosol]. Trimethylamine transport via proton symport, reversible, no gene assigned.
- Phosphoenolpyruvate [cytosol] + Trehalose [extracellular space] → Pyruvate [cytosol] + alpha,alpha-Trehalose 6-phosphate [cytosol]. trehalose transport via PEP:Pyr PTS (EC 2.7.1.69), encoded by SA21334_RS11935 and SA21334_RS11935 and unknown gene and SA21334_RS07265.
- H+ [extracellular space] + uracil [extracellular space] → H+ [cytosol] + uracil [cytosol]. uracil transport in via proton symport, encoded by SA21334_RS07825.
- Urea [extracellular space] ⇌ Urea [cytosol]. Urea Transport via Facilitate Diffusion, encoded by SA21334_RS15830.
- H+ [extracellular space] + Uridine [extracellular space] ⇌ H+ [cytosol] + Uridine [cytosol]. Uridine Transport in via Proton Symport Reversible, encoded by SA21334_RS09285.
- Sodium [extracellular space] + Uridine [extracellular space] → Sodium [cytosol] + Uridine [cytosol]. Uridine Transport in via Sodium Symport, encoded by SA21334_RS11240.
- H+ [extracellular space] + L-valine [extracellular space] ⇌ H+ [cytosol] + L-valine [cytosol]. L-valine reversible transport via proton symport, encoded by SA21334_RS16800 or SA21334_RS04405 or SA21334_RS11205.
- Sodium [extracellular space] + L-valine [extracellular space] → Sodium [cytosol] + L-valine [cytosol]. L-Valine Transport in via Sodium Symport, encoded by 904768.3.1434_27.peg or 904768.3.2528_27.peg.
- H+ [extracellular space] + Xanthine [extracellular space] → H+ [cytosol] + Xanthine [cytosol]. xanthine transport in via proton symport, encoded by 904768.3.1515.peg.
- ATP [cytosol] + H2O [cytosol] + Zinc [extracellular space] → ADP [cytosol] + H+ [cytosol] + phosphate [cytosol] + Zinc [cytosol]. zinc transport via ABC system (EC 3.6.3.5), encoded by SA21334_RS10260 and SA21334_RS10255 and unknown gene.
- L-glutamate [extracellular space] + Sodium [extracellular space] → L-glutamate [cytosol] + Sodium [cytosol]. Major Facilitator (Mfs) Tcdb:2.A.18.6.3, encoded by SA21334_RS16110.
- formaldehyde [extracellular space] ⇌ formaldehyde [cytosol]. Free Diffusion, no gene assigned.
- L-arginine [extracellular space] + Ornithine [cytosol] ⇌ L-arginine [cytosol] + Ornithine [extracellular space]. Y+Lat2 Utilized Transport, encoded by 904768.3.331.peg or 904768.3.712.peg.
- Chloride [extracellular space] ⇌ Chloride [cytosol]. Major Facilitator(MFS) TCDB:2.A.1.14.6, no gene assigned.
- Adenosylcobalamin [extracellular space] + ATP [cytosol] + H2O [cytosol] → Adenosylcobalamin [cytosol] + ADP [cytosol] + H+ [cytosol] + phosphate [cytosol]. Adenosylcobalamin transport via ABC system, encoded by 904768.3.1642_55.peg.
- Adenosylcobalamin [cytosol] → Adenosylcobalamin [extracellular space]. Release of B12 by SIMPle Diffusion, no gene assigned.
- ATP [cytosol] + Cob(I)alamin [extracellular space] + H2O [cytosol] → ADP [cytosol] + Cob(I)alamin [cytosol] + H+ [cytosol] + phosphate [cytosol]. Cob(1)alamin transport via ABC system (EC 3.6.3.33), no gene assigned.
- Cob(I)alamin [cytosol] → Cob(I)alamin [extracellular space]. Cobalamin secretion, no gene assigned.
- ATP [cytosol] + Cu2+ [extracellular space] + H2O [cytosol] → ADP [cytosol] + Cu2+ [cytosol] + H+ [cytosol] + phosphate [cytosol]. Copper transport via ABC system (EC 3.6.3.4), encoded by SA21334_RS05435.
- ATP [cytosol] + Cu2+ [cytosol] + H2O [cytosol] → ADP [cytosol] + Cu2+ [extracellular space] + H+ [cytosol] + phosphate [cytosol]. Copper export via ATPase (EC 3.6.3, 3.6.3.4), encoded by SA21334_RS05435.
- ATP [cytosol] + H2O [cytosol] + potassium [extracellular space] → ADP [cytosol] + H+ [extracellular space] + potassium [cytosol] + phosphate [cytosol]. H+/K+ Gastric/Non-Gastric P-ATPase And ABC ATPase (EC 3.6.3.10, 3.6.3.12), encoded by SA21334_RS13990 or SA21334_RS13995 or SA21334_RS13985.
- potassium [extracellular space] ⇌ potassium [cytosol]. potassium transport via uniport reversible (facilitated diffusion), no gene assigned.
- H+ [extracellular space] + potassium [cytosol] → H+ [cytosol] + potassium [extracellular space]. potassium proton antiporter irreversible, encoded by SA21334_RS07285.
- potassium [cytosol] + Ammonium [extracellular space] → potassium [extracellular space] + Ammonium [cytosol]. ammonium transport out via K+ antiport, encoded by SA21334_RS04300.
- ATP [cytosol] + H2O [cytosol] + magnesium [extracellular space] → ADP [cytosol] + H+ [cytosol] + magnesium [cytosol] + phosphate [cytosol]. magnesium transport via ABC system (EC 3.6.3.2), no gene assigned.
- magnesium [cytosol] ⇌ magnesium [extracellular space]. magnesium transport in/out via permease (no H+), encoded by SA21334_RS16120 or SA21334_RS16275.
- ATP [cytosol] + H2O [cytosol] + D-ribose [cytosol] → ADP [cytosol] + H+ [cytosol] + phosphate [cytosol] + D-ribose [extracellular space]. D-ribose transport out via ABC system, encoded by unknown gene and SA21334_RS08595 and unknown genes.
- ATP [cytosol] + H2O [cytosol] + D-ribose [extracellular space] → ADP [cytosol] + H+ [cytosol] + phosphate [cytosol] + D-ribose [cytosol]. D-ribose transport via ABC system (EC 3.6.3.17), encoded by (SA21334_RS08595 and unknown genes or SA21334_RS08590.

Subsystem: Transport, extracellular